Gut microbiome atlas model msp_0651: L-idonate degradation
Organism: Prevotella sp. Marseille-P4119 (metagenomic species pangenome msp_0651)
4 reactions.
The model file names no subsystems; reactions are grouped by the subsystem or pathway that their identifiers have in BiGG, VMH, KEGG or MetaCyc, so a group may be only a fragment of its pathway.

1. D-Gluconate:NAD+ 5-oxidoreductase, EC 1.1.1.69
   NADH + H+ + 5-Dehydrogluconate -> NAD + GLCN  (cytosol)

2. D-Gluconate:NADP+ 5-oxidoreductase, EC 1.1.1.69
   NADPH + H+ + 5-Dehydrogluconate -> NADP + GLCN  (cytosol)

3. L-Idonate:NAD oxidoreductase, EC 1.1.1.264
   NADH + H+ + 5-Dehydrogluconate -> NAD + L-Idonate  (cytosol)

4. L-Idonate:NADP oxidoreductase, EC 1.1.1.128, 1.1.1.264
   NADPH + H+ + 5-Dehydrogluconate -> NADP + L-Idonate  (cytosol)